SRR9220620.asm1 (Gibbons-Lab/2021_microbiome_course_data): Fatty Acid Degradation
Organism: an organism or community that the file does not name
7 reactions and 9 genes.
The model file names no subsystems; reactions are grouped by the subsystem or pathway that their identifiers have in BiGG, VMH, KEGG or MetaCyc, so a group may be only a fragment of its pathway.

1. Acyl-CoA dehydrogenase (butanoyl-CoA), EC 1.3.1.44, 1.3.1.9, 1.3.99.2
   Crotonoyl-CoA + H+ + NADH => Butanoyl-CoA + NAD+  (cytosol)
   Genes: k141_114_24
   KEGG R01171; MetaNetX MNXR95305

2. Acyl-CoA dehydrogenase (hexanoyl-CoA), EC 1.3.1.44
   H+ + Trans-Hex-2-enoyl-CoA + NADH <=> Hexanoyl-CoA (n-C6:0CoA) + NAD+  (cytosol)
   Genes: k141_114_24 or k141_153_29
   MetaNetX MNXR95308

3. Acyl-CoA dehydrogenase (octanoyl-CoA), EC 1.3.99.3
   NAD+ + Octanoyl-CoA (n-C8:0CoA) <=> H+ + NADH + Trans-Oct-2-enoyl-CoA  (cytosol)
   Genes: k141_114_24 or k141_153_29
   MetaNetX MNXR95310

4. Fatty acid  CoA ligase  tetradecanoate
   ATP + CoA + Tetradecanoate (n-C14:0) => AMP + Diphosphate + Tetradecanoyl-CoA (n-C14:0CoA)  (cytosol)
   Genes: k141_108_250 or k141_116_25 or k141_131_6 or k141_146_43
   MetaNetX MNXR99145

5. Acyl-CoA dehydrogenase (tetradecanoyl-CoA), EC 1.3.99.3
   NAD+ + Tetradecanoyl-CoA (n-C14:0CoA) <=> H+ + NADH + Trans-Tetradec-2-enoyl-CoA  (cytosol)
   Genes: k141_114_24 or k141_153_29
   MetaNetX MNXR95315

6. 3 hydroxyacyl CoA dehydratase  3 hydroxybutanoyl CoA
   (S)-3-Hydroxybutanoyl-CoA <=> (R)-3-Hydroxybutyryl-CoA  (cytosol)
   Genes: k141_103_80 or k141_108_161

7. R hydroxy acyl CoA thioesterase  C40
   (R)-3-Hydroxybutyryl-CoA + H2O => (R)-3-Hydroxybutanoate + CoA + H+  (cytosol)
   Genes: k141_112_81

Genes: k141_114_24, k141_153_29, k141_108_250, k141_116_25, k141_131_6, k141_146_43, k141_103_80, k141_108_161, k141_112_81